One subsystem of SRR9205638.asm1 (Gibbons-Lab/2021_microbiome_course_data), a genome-scale metabolic model of an organism or community that the file does not name: 8 reactions and 5 genes.
The model file names no subsystems; reactions are grouped by the subsystem or pathway that their identifiers have in BiGG, VMH, KEGG or MetaCyc, so a group may be only a fragment of its pathway.

reaction | equation | compartment | EC | gene rule | PMID
DGTP:pyruvate 2-O-phosphotransferase, cytosol | DGDP + H+ + Phosphoenolpyruvate => DGTP + Pyruvate | cytosol | 2.7.1.40 | k141_20_57 | -
Allantoin transport in via proton symport | Allantoin [extracellular space] + H+ [extracellular space] => Allantoin [cytosol] + H+ [cytosol] | several | - | - | -
AP3S | ADP + ATP + 4 H+ => P1,P3-Bis(5-adenosyl) triphosphate + Diphosphate | cytosol | - | k141_19_397 | -
TPHAP | H2O + P1,P3-Bis(5-adenosyl) triphosphate => ADP + AMP + 5 H+ | cytosol | - | - | -
Deoxyguanosine kinase | ATP + Deoxyguanosine => ADP + DGMP + H+ | cytosol | 2.7.1.113, 2.7.1.145, 2.7.1.74 | k141_20_38 or k141_53_161 | -
GDPDPKE | ATP + GTP + 6 H+ => AMP + PppGpp | cytosol | - | k141_53_195 | -
PPGPPDPE | H2O + PppGpp => GTP + 7 H+ + Diphosphate | cytosol | - | k141_53_195 | -
DATP:pyruvate O2-phosphotransferase Purine metabolism EC:2.7.1.40 | DADP + H+ + Phosphoenolpyruvate => DATP + Pyruvate | cytosol | 2.7.1.40 | k141_20_57 | -

Genes: k141_20_57, k141_19_397, k141_20_38, k141_53_161, k141_53_195

Subsystem: Purine metabolism